One subsystem of SRR9206473.asm1 (Gibbons-Lab/2021_microbiome_course_data), a genome-scale metabolic model of an organism or community that the file does not name: 4 reactions and 3 genes.
The model file names no subsystems; reactions are grouped by the subsystem or pathway that their identifiers have in BiGG, VMH, KEGG or MetaCyc, so a group may be only a fragment of its pathway.

- 5-amino-1-(5-phospho-D-ribosyl)imidazole + 2 H+ -> 4-Amino-5-hydroxymethyl-2-methylpyrimidine + Glycolaldehyde + Phosphate in the cytosol. 4 amino 5 hydroxymethyl 2 methylpyrimidine synthetase, encoded by k141_4185_4.
- L-Cysteine + 1-deoxy-D-xylulose + Oxidized ferredoxin + L-Tyrosine -> 4-Hydroxy-benzyl alcohol + 4-Methyl-5-(2-hydroxyethyl)-thiazole + CO2 + Reduced ferredoxin + H2O + 2 H+ + Ammonium + Pyruvate in the cytosol. Thiazole synthesis from xylulose, encoded by k141_4185_5.
- ATP + Thiamin -> AMP + H+ + Thiamine diphosphate in the cytosol. Thiamine diphosphokinase (EC 2.7.6.2), encoded by k141_1575_9.
- H2O + Thiamin -> 4-Amino-5-hydroxymethyl-2-methylpyrimidine + 4-Methyl-5-(2-hydroxyethyl)-thiazole + H+ in the cytosol. Thiaminase (EC 3.5.99.2), no gene assigned.

Subsystem: Thiamine metabolism